Path2Models BMID000000141023: Streptomycin biosynthesis
Organism: Vibrio vulnificus (strain MO6-24/O)
6 reactions and 5 genes.
The model assigns no subsystems; reactions are grouped by the KEGG pathway of their KEGG reaction, so a group may be only a fragment of its pathway. Arrows are two-way because the pipeline did not curate directions.

reaction | equation | compartment | EC | gene rule | PMID
1D-myo-Inositol 3-phosphate phosphohydrolase | H2O + 1D-myo-inositol 3-phosphate(2-) ⇌ myo-inositol + phosphate | intracellular | 3.1.3.25 | VVMO6_02442 | -
dTDP-6-deoxy-L-talose:NADP+ 4-oxidoreductase | H(+) + dTDP-4-dehydro-6-deoxy-L-mannose(2-) + NADPH ⇌ NADP(+) + dTDP-6-deoxy-beta-L-mannose | intracellular | 1.1.1.133, 1.1.1.134 | VVMO6_02769 or MetaCyc_GJJH_2882_MONOMER | -
alpha-D-Glucose 1-phosphate 1,6-phosphomutase | beta-D-glucose 6-phosphate(2-) ⇌ alpha-D-glucose 1-phosphate(2-) | intracellular | 5.4.2.2, 5.4.2.5 | VVMO6_02207 | -
dTTP:alpha-D-glucose-1-phosphate thymidylyltransferase | H(+) + diphosphate(3-) + dTDP-alpha-D-glucose ⇌ H(+) + dTTP(3-) + alpha-D-glucose 1-phosphate(2-) | intracellular | 2.7.7.24, 2.7.7.33 | - | -
dTDP-4-dehydro-6-deoxy-D-glucose 3,5-epimerase | dTDP-4-dehydro-6-deoxy-L-mannose(2-) ⇌ dTDP-4-dehydro-6-deoxy-alpha-D-glucose | intracellular | 5.1.3.13 | - | -
dTDPglucose 4,6-hydro-lyase | H2O + dTDP-4-dehydro-6-deoxy-alpha-D-glucose ⇌ dTDP-alpha-D-glucose | intracellular | 4.2.1.46 | MetaCyc_GJJH_2888_MONOMER | -